Cardiolipin Biosynthesis CL(18:0/14:0/18:4(6Z,9Z,12Z,15Z)/18:4(6Z,9Z,12Z,15Z)) (SMP0211916)

Organism: Homo sapiens
Category: Metabolite Pathway / Metabolic

Description
Cardiolipin (CL) is an important component of the inner mitochondrial membrane where it constitutes about 20% of the total lipid composition. It is essential for the optimal function of numerous enzymes that are involved in mitochondrial energy metabolism (Wikipedia). Cardiolipin biosynthesis occurs mainly in the mitochondria, but there also exists an alternative synthesis route for CDP-diacylglycerol that takes place in the endoplasmic reticulum. This second route may supplement this pathway. All membrane-localized enzymes are coloured dark green in the image. First, dihydroxyacetone phosphate (or glycerone phosphate) from glycolysis is used by the cytosolic enzyme glycerol-3-phosphate dehydrogenase [NAD(+)] to synthesize sn-glycerol 3-phosphate. Second, the mitochondrial outer membrane enzyme glycerol-3-phosphate acyltransferase esterifies an acyl-group to the sn-1 position of sn-glycerol 3-phosphate to form 1-acyl-sn-glycerol 3-phosphate (lysophosphatidic acid or LPA). Third, the enzyme 1-acyl-sn-glycerol-3-phosphate acyltransferase converts LPA into phosphatidic acid (PA or 1,2-diacyl-sn-glycerol 3-phosphate) by esterifying an acyl-group to the sn-2 position of the glycerol backbone. PA is then transferred to the inner mitochondrial membrane to continue cardiolipin synthesis. Fourth, magnesium-dependent phosphatidate cytidylyltransferase catalyzes the conversion of PA into CDP-diacylglycerol. Fifth, CDP-diacylglycerol--glycerol-3-phosphate 3-phosphatidyltransferase synthesizes phosphatidylglycerophosphate (PGP). Sixth, phosphatidylglycerophosphatase and protein-tyrosine phosphatase dephosphorylates PGP to form phosphatidylglycerol (PG). Last, cardiolipin synthase catalyzes the synthesis of cardiolipin by transferring a phosphatidyl group from a second CDP-diacylglycerol to PG. It requires a divalent metal cation cofactor.

Reactions among these elements
1. Dihydroxyacetone phosphate + NADH => Glycerol 3-phosphate + NAD; catalysed by Glycerol-3-phosphate dehydrogenase [NAD(+)], cytoplasmic (GPD1)

Proteins
Glycerol-3-phosphate dehydrogenase [NAD(+)], cytoplasmic (GPD1, P21695); 1-Acyl-sn-glycerol-3-phosphate acyltransferase epsilon (AGPAT5, Q9NUQ2); Phosphatidate cytidylyltransferase 2 (CDS2, O95674); CDP-diacylglycerol--glycerol-3-phosphate 3-phosphatidyltransferase, mitochondrial (PGS1, Q32NB8); Phosphatidylglycerophosphatase and protein-tyrosine phosphatase 1 (PTPMT1, Q8WUK0); Cardiolipin synthase (CRLS1, Q9UJA2); Glycerol-3-phosphate acyltransferase

Genes in the diagram
GPAM

Metabolites
CDP-DG(18:0/14:0); Coenzyme A; Cytidine monophosphate; Cytidine triphosphate; Dihydroxyacetone phosphate; Glycerol 3-phosphate; Heptadecanoyl-CoA; Hydrogen Ion; LysoPA(18:0/0:0); NAD; NADH; PA(18:0/14:0); PG(16:0/16:0); PGP(18:0/14:0); Phosphate; Pyrophosphate; Tetradecanoyl-CoA ; Water

References
PMID 16678169, PMID 21173190, PMID 22409430, PMID 16460752, PMID 24549054, PMID 7772607, PMID 14702039, PMID 17974005